One subsystem of consensus_com (YunliEricHsieh/IMIC), a genome-scale metabolic model of an organism or community that the file does not name: 10026 reactions and 4836 genes (part 33 of 47).
The model file names no subsystems; reactions are grouped by the subsystem or pathway that their identifiers have in BiGG, VMH, KEGG or MetaCyc, so a group may be only a fragment of its pathway.

6573. xenobiotic-transporting ATPase
   ATP [cytosol_14] + Puromycin-c0 [cytosol_14] + H2O [cytosol_14] => H+ [cytosol_14] + ADP [cytosol_14] + Phosphate [cytosol_14] + Puromycin-e0 [extracellular space]
   Genes: HLV39_RS03765 or HLV39_RS05705 or HLV39_RS11475 or HLV39_RS11470 and HLV39_RS08090 and HLV39_RS14600

6574. F(1)-ATPase
   ADP [cytosol_14] + Phosphate [cytosol_14] + 4 H+ [extracellular space] => 3 H+ [cytosol_14] + ATP [cytosol_14] + H2O [cytosol_14]
   Genes: HLV39_RS02435 or HLV39_RS10650 and HLV39_RS02440 or HLV39_RS02440 and HLV39_RS02445 or HLV39_RS10685 and HLV39_RS02480 or HLV39_RS09390

6575. fatty-acid-CoA ligase (tetradecenoate transport via vectoral Co-A coupling)
   ATP [cytosol_14] + Coenzyme A [cytosol_14] + H+ [extracellular space] + tetradecenoate-e0 [extracellular space] => H+ [cytosol_14] + Diphosphate [cytosol_14] + AMP [cytosol_14] + Tetradecenoyl-CoA-c0 [cytosol_14]
   Genes: HLV39_RS04510

6576. fatty-acid-CoA ligase (hexadecenoate transport via vectoral Co-A coupling)
   ATP [cytosol_14] + Coenzyme A [cytosol_14] + H+ [extracellular space] + hexadecenoate-e0 [extracellular space] => H+ [cytosol_14] + Diphosphate [cytosol_14] + Hexadecenoyl-CoA-c0 [cytosol_14] + AMP [cytosol_14]
   Genes: HLV39_RS04510

6577. fatty-acid-CoA ligase (octadecenoate transport via vectoral Co-A coupling)
   ATP [cytosol_14] + Coenzyme A [cytosol_14] + H+ [extracellular space] + octadecenoate-e0 [extracellular space] => H+ [cytosol_14] + Diphosphate [cytosol_14] + Octadecenoyl-CoA (n-C18:1CoA) [cytosol_14] + AMP [cytosol_14]
   Genes: HLV39_RS04510

6578. TRANS-RXN0-504.cp
   ATP [cytosol_14] + H2O [cytosol_14] + Maltotetraose-e0 [extracellular space] => H+ [cytosol_14] + Maltotetraose [cytosol_14] + ADP [cytosol_14] + Phosphate [cytosol_14]
   Genes: HLV39_RS06285 or HLV39_RS10495

6579. Lead (Pb+2) ABC transporter
   Pb-c0 [cytosol_14] + ATP [cytosol_14] + H2O [cytosol_14] => H+ [cytosol_14] + ADP [cytosol_14] + Phosphate [cytosol_14] + Pb-e0 [extracellular space]
   Genes: HLV39_RS01810 or HLV39_RS08945

6580. rxn11140
   ATP [cytosol_14] + H2O [cytosol_14] + Maltodextrin-e0 [extracellular space] => H+ [cytosol_14] + ADP [cytosol_14] + Maltodextrin-c0 [cytosol_14] + Phosphate [cytosol_14]
   Genes: HLV39_RS06285 or HLV39_RS10495

6581. D-Glucosamine transport via proton antiport
   GLUM-c0 [cytosol_14] + H+ [extracellular space] => H+ [cytosol_14] + D-Glucosamine [extracellular space]
   Genes: HLV39_RS06285

6582. ubiquinol---cytochrome-c reductase
   Ubiquinol-8-e0 [extracellular space] + 2 Cytochrome c3+-e0 [extracellular space] => 2 H+ [cytosol_14] + Ubiquinone-8-e0 [extracellular space] + 2 Cytochrome c2+-e0 [extracellular space]
   Genes: HLV39_RS12915 or HLV39_RS12925 and HLV39_RS12920

6583. NADP transporter
   Nicotinamide adenine dinucleotide phosphate [cytosol_14] => NADP-e0 [extracellular space]
   Genes: HLV39_RS01910

6584. NADP transporter
   NADP-e0 [extracellular space] => Nicotinamide adenine dinucleotide phosphate [cytosol_14]
   Genes: HLV39_RS01910

6585. MNXR101896_c3_r
   NADP-e0 [extracellular space] => MNXM5 [cytosol_3]
   Genes: HLX45_12980

6586. MNXR101896_c3
   MNXM5 [cytosol_3] => NADP-e0 [extracellular space]
   Genes: HLX45_00505 or HLX45_06190

6587. MNXR101896_c6_r
   NADP-e0 [extracellular space] => MNXM5 [cytosol_6]
   Genes: HLX48_RS09505

6588. MNXR101896_c6
   MNXM5 [cytosol_6] => NADP-e0 [extracellular space]
   Genes: HLX48_RS09505

6589. MNXR101896_c13_r
   NADP-e0 [extracellular space] => MNXM5 [cytosol_13]
   Genes: HLV40_RS12985

6590. MNXR101896_c13
   MNXM5 [cytosol_13] => NADP-e0 [extracellular space]
   Genes: HLV40_RS12985

6591. NADH-Ubiquinone Oxid or eductase (Na+ translocating)
   H+ [cytosol_14] + Nicotinamide adenine dinucleotide - reduced [cytosol_14] + Ubiquinone-8 [cytosol_14] + 2 Sodium [cytosol_14] => Ubiquinol-8 [cytosol_14] + Nicotinamide adenine dinucleotide [cytosol_14] + 2 Sodium [extracellular space]
   Genes: HLV39_RS00710 or HLV39_RS00805 or HLV39_RS02220 or HLV39_RS02500 or HLV39_RS03490 or HLV39_RS05875 or HLV39_RS06445 or HLV39_RS06875 or HLV39_RS08355 or HLV39_RS08020 or HLV39_RS09860 or HLV39_RS10805 or HLV39_RS10820 or HLV39_RS11045 or HLV39_RS10440 or HLV39_RS12165

6592. ATP phosphohydrolase (lbeta-lactose importing)
   ATP [cytosol_14] + H2O [cytosol_14] + beta-Lactose-e0 [extracellular space] => H+ [cytosol_14] + ADP [cytosol_14] + beta-Lactose-c0 [cytosol_14] + Phosphate [cytosol_14]
   Genes: HLV39_RS10495

6593. Lacto-N-biose ABC transporter
   ATP [cytosol_14] + H2O [cytosol_14] + Lacto-N-biose-e0 [extracellular space] => H+ [cytosol_14] + Lacto-N-biose-c0 [cytosol_14] + ADP [cytosol_14] + Phosphate [cytosol_14]
   Genes: HLV39_RS10495

6594. Na+ F1FO ATP synthase
   H+ [cytosol_14] + ADP [cytosol_14] + Phosphate [cytosol_14] + 4 Sodium [extracellular space] => 4 Sodium [cytosol_14] + ATP [cytosol_14] + H2O [cytosol_14]
   Genes: HLV39_RS02435 and HLV39_RS02445 or HLV39_RS10685 and HLV39_RS10650

6595. S-methylmalonyl-CoA decarboxylase (sodium-transporting)
   (S)-Methylmalonyl-CoA [cytosol_14] + Sodium [cytosol_14] + H+ [extracellular space] => Propanoyl-CoA [cytosol_14] + CO2 [cytosol_14] + Sodium [extracellular space]
   Genes: HLV39_RS04835 or HLV39_RS06645 or HLV39_RS07045 or HLV39_RS07330 and HLV39_RS04830 or HLV39_RS05495 and HLV39_RS10070 or HLV39_RS12800

6596. hydrogen peroxide transport via diffusion (external)
   Hydrogen peroxide [cytosol_14] => Hydrogen peroxide [extracellular space]

6597. TRANS-RXNAVI-26568.ce_c
   O2 [extracellular space] => O2 [cytosol_14]

6598. oligopeptide-transporting ATPase_c
   ATP [cytosol_14] + H2O [cytosol_14] + L-alanylglycine [extracellular space] => H+ [cytosol_14] + L-alanylglycine-c0 [cytosol_14] + ADP [cytosol_14] + Phosphate [cytosol_14]
   Genes: HLX43_03050

6599. Dipeptide transport via ABC system (ala-thr)_c
   ATP [cytosol_14] + H2O [cytosol_14] + ala-L-Thr-L [extracellular space] => H+ [cytosol_14] + ADP [cytosol_14] + ala-L-Thr-L [cytosol_14] + Phosphate [cytosol_14]
   Genes: HLX43_03050

6600. hexanesulfonate transport via ABC system_c
   ATP [cytosol_14] + H2O [cytosol_14] + hexanesulfonate [extracellular space] => H+ [cytosol_14] + hexanesulfonate [cytosol_14] + ADP [cytosol_14] + Phosphate [cytosol_14]
   Genes: HLX43_13890 and HLX43_06170 or HLX43_13895 or HLX43_06165

6601. oligopeptide-transporting ATPase_c
   ATP [cytosol_14] + H2O [cytosol_14] + Gly-Met [extracellular space] => H+ [cytosol_14] + ADP [cytosol_14] + Gly-Met-c0 [cytosol_14] + Phosphate [cytosol_14]
   Genes: HLX43_03050

6602. ethanesulfonate transport via ABC system_c
   ATP [cytosol_14] + H2O [cytosol_14] + ethanesulfonate [extracellular space] => H+ [cytosol_14] + ADP [cytosol_14] + ethanesulfonate [cytosol_14] + Phosphate [cytosol_14]
   Genes: HLX43_13890 and HLX43_06170 or HLX43_13895 or HLX43_06165

6603. Gly-Phe ABC transporters_c
   ATP [cytosol_14] + H2O [cytosol_14] + Gly-Phe [extracellular space] => H+ [cytosol_14] + ADP [cytosol_14] + Gly-Phe [cytosol_14] + Phosphate [cytosol_14]
   Genes: HLX43_03050

6604. Gly-Cys ABC transporters_c
   ATP [cytosol_14] + H2O [cytosol_14] + Gly-Cys [extracellular space] => H+ [cytosol_14] + ADP [cytosol_14] + Gly-Cys [cytosol_14] + Phosphate [cytosol_14]
   Genes: HLX43_03050 or HLX43_04685 or HLX43_04680 and HLX43_09540

6605. oligopeptide-transporting ATPase_c
   ATP [cytosol_14] + H2O [cytosol_14] + Gly-Gln [extracellular space] => H+ [cytosol_14] + ADP [cytosol_14] + Gly-Gln-c0 [cytosol_14] + Phosphate [cytosol_14]
   Genes: HLX43_03050

6606. Isethionate transport via ABC system_c
   ATP [cytosol_14] + H2O [cytosol_14] + Isethionate [extracellular space] => H+ [cytosol_14] + Isethionate [cytosol_14] + ADP [cytosol_14] + Phosphate [cytosol_14]
   Genes: HLX43_13890 and HLX43_06170 or HLX43_13895 or HLX43_06165

6607. butanesulfonate transport via ABC system_c
   ATP [cytosol_14] + H2O [cytosol_14] + butanesulfonate [extracellular space] => H+ [cytosol_14] + ADP [cytosol_14] + butanesulfonate [cytosol_14] + Phosphate [cytosol_14]
   Genes: HLX43_13890 and HLX43_06170 or HLX43_13895 or HLX43_06165

6608. Gly-Try ABC transporters_c
   ATP [cytosol_14] + H2O [cytosol_14] + Gly-Tyr [extracellular space] => H+ [cytosol_14] + ADP [cytosol_14] + Gly-Tyr [cytosol_14] + Phosphate [cytosol_14]
   Genes: HLX43_03050

6609. oligopeptide-transporting ATPase_c
   ATP [cytosol_14] + H2O [cytosol_14] + Ala-Leu [extracellular space] => H+ [cytosol_14] + ADP [cytosol_14] + Ala-Leu-c0 [cytosol_14] + Phosphate [cytosol_14]
   Genes: HLX43_03050

6610. oligopeptide-transporting ATPase_c
   ATP [cytosol_14] + H2O [cytosol_14] + gly-asp-L [extracellular space] => H+ [cytosol_14] + ADP [cytosol_14] + gly-asp-L-c0 [cytosol_14] + Phosphate [cytosol_14]
   Genes: HLX43_03050

6611. sulfoacetate transport via ABC system_c
   ATP [cytosol_14] + H2O [cytosol_14] + Sulfoacetate [extracellular space] => H+ [cytosol_14] + Sulfoacetate-c0 [cytosol_14] + ADP [cytosol_14] + Phosphate [cytosol_14]
   Genes: HLX43_13890 and HLX43_06170 or HLX43_13895 or HLX43_06165

6612. Gly-Leu ABC transporters_c
   ATP [cytosol_14] + H2O [cytosol_14] + Gly-Leu [extracellular space] => H+ [cytosol_14] + Gly-Leu [cytosol_14] + ADP [cytosol_14] + Phosphate [cytosol_14]
   Genes: HLX43_03050

6613. methanesulfonate transport via ABC system_c
   ATP [cytosol_14] + H2O [cytosol_14] + methanesulfonate [extracellular space] => H+ [cytosol_14] + methanesulfonate [cytosol_14] + ADP [cytosol_14] + Phosphate [cytosol_14]
   Genes: HLX43_13890 and HLX43_06170 or HLX43_13895 or HLX43_06165

6614. oligopeptide-transporting ATPase_c
   ATP [cytosol_14] + H2O [cytosol_14] + Ala-Gln [extracellular space] => H+ [cytosol_14] + ADP [cytosol_14] + Ala-Gln-c0 [cytosol_14] + Phosphate [cytosol_14]
   Genes: HLX43_03050

6615. oligopeptide-transporting ATPase_c
   ATP [cytosol_14] + H2O [cytosol_14] + Ala-His [extracellular space] => H+ [cytosol_14] + ADP [cytosol_14] + Ala-His-c0 [cytosol_14] + Phosphate [cytosol_14]
   Genes: HLX43_03050

6616. CO2 transporter via diffusion
   CO2 [cytosol_14] => CO2 [extracellular space]
   Genes: none (spontaneous)

6617. H2O transport via diffusion
   H2O [cytosol_14] => H2O [extracellular space]
   Genes: none (spontaneous)

6618. Ammonia reversible transport (periplasm)
   Ammonia [cytosol_14] => Ammonium [extracellular space]
   Genes: none (spontaneous)

6619. CoA transporter
   Coenzyme A [cytosol_14] => CoA-e0 [extracellular space]
   Genes: HLV39_RS02910

6620. CoA transporter
   CoA-e0 [extracellular space] => Coenzyme A [cytosol_14]
   Genes: HLV39_RS02910

6621. MNXR96815_c3
   CoA-e0 [extracellular space] => MNXM727276 [cytosol_3]
   Genes: HLX45_04065

6622. MNXR135807_c3
   H+ [extracellular space] + tetradecenoate-e0 [extracellular space] + MNXM3 [cytosol_3] + MNXM727276 [cytosol_3] => MNXM1 [cytosol_3] + MNXM11 [cytosol_3] + MNXM728294 [cytosol_3] + MNXM83848 [cytosol_3]
   Genes: HLX45_05390 or HLX45_06040 or HLX45_07695 or HLX45_08895 or HLX45_09665 or HLX45_10280 or HLX45_12970 or HLX45_14965 or HLX45_15585

6623. MNXR135808_c3
   H+ [extracellular space] + hexadecenoate-e0 [extracellular space] + MNXM3 [cytosol_3] + MNXM727276 [cytosol_3] => MNXM1 [cytosol_3] + MNXM11 [cytosol_3] + MNXM728294 [cytosol_3] + MNXM56353 [cytosol_3]
   Genes: HLX45_08945

6624. MNXR135809_c3
   H+ [extracellular space] + octadecenoate-e0 [extracellular space] + MNXM3 [cytosol_3] + MNXM727276 [cytosol_3] => MNXM1 [cytosol_3] + MNXM11 [cytosol_3] + MNXM728294 [cytosol_3] + 2 MNXM1105956 [cytosol_3]
   Genes: HLX45_09885 or HLX45_11530 or HLX45_11535

6625. MNXR96815_c3_r
   MNXM727276 [cytosol_3] => CoA-e0 [extracellular space]
   Genes: HLX45_00700

6626. MNXR96815_c7
   CoA-e0 [extracellular space] => MNXM727276 [cytosol_7]
   Genes: HLX49_RS02130 or HLX49_RS08420

6627. MNXR191014_e7
   H+ [extracellular space] + Hexadecenoate (n-C16:1) [extracellular space] + MNXM3 [cytosol_7] + MNXM727276 [cytosol_7] => MNXM1 [cytosol_7] + MNXM11 [cytosol_7] + MNXM728294 [cytosol_7] + MNXM1106135 [cytosol_7]
   Genes: HLX49_RS10385

6628. MNXR123407_e7
   H+ [extracellular space] + Octadecenoate (n-C18:1) [extracellular space] + MNXM3 [cytosol_7] + MNXM727276 [cytosol_7] => MNXM1 [cytosol_7] + MNXM11 [cytosol_7] + MNXM728294 [cytosol_7] + MNXM1105956 [cytosol_7]
   Genes: HLX49_RS10385

6629. MNXR99204_e7
   H+ [extracellular space] + Hexanoate (n-C6:0) [extracellular space] + MNXM3 [cytosol_7] + MNXM727276 [cytosol_7] => MNXM1 [cytosol_7] + MNXM11 [cytosol_7] + MNXM728294 [cytosol_7] + MNXM1103616 [cytosol_7]
   Genes: HLX49_RS10385

6630. MNXR191039_e7
   H+ [extracellular space] + Octanoate (n-C8:0) [extracellular space] + MNXM3 [cytosol_7] + MNXM727276 [cytosol_7] => MNXM1 [cytosol_7] + MNXM11 [cytosol_7] + MNXM728294 [cytosol_7] + MNXM1093479 [cytosol_7]
   Genes: HLX49_RS10385

6631. MNXR135807_c7
   H+ [extracellular space] + tetradecenoate-e0 [extracellular space] + MNXM3 [cytosol_7] + MNXM727276 [cytosol_7] => MNXM1 [cytosol_7] + MNXM11 [cytosol_7] + MNXM728294 [cytosol_7] + MNXM83848 [cytosol_7]
   Genes: HLX49_RS00815 or HLX49_RS06820 or HLX49_RS07370 or HLX49_RS07620 or HLX49_RS08420 or HLX49_RS10385 or HLX49_RS10390

6632. MNXR135808_c7
   H+ [extracellular space] + hexadecenoate-e0 [extracellular space] + MNXM3 [cytosol_7] + MNXM727276 [cytosol_7] => MNXM1 [cytosol_7] + MNXM11 [cytosol_7] + MNXM728294 [cytosol_7] + MNXM56353 [cytosol_7]
   Genes: HLX49_RS00815 or HLX49_RS06820 or HLX49_RS07370 or HLX49_RS07620 or HLX49_RS08420 or HLX49_RS10385 or HLX49_RS10390

6633. MNXR135809_c7
   H+ [extracellular space] + octadecenoate-e0 [extracellular space] + MNXM3 [cytosol_7] + MNXM727276 [cytosol_7] => MNXM1 [cytosol_7] + MNXM11 [cytosol_7] + MNXM728294 [cytosol_7] + MNXM1105956 [cytosol_7]
   Genes: HLX49_RS00815 or HLX49_RS06820 or HLX49_RS07370 or HLX49_RS07620 or HLX49_RS08420 or HLX49_RS10385 or HLX49_RS10390

6634. MNXR96815_c7_r
   MNXM727276 [cytosol_7] => CoA-e0 [extracellular space]
   Genes: HLX49_RS02130 or HLX49_RS08420

6635. MNXR96815_c4
   CoA-e0 [extracellular space] => MNXM727276 [cytosol_4]
   Genes: HLX46_RS01005

6636. MNXR135804_c4
   H+ [extracellular space] + Decanoate (n-C10:0) [extracellular space] + MNXM3 [cytosol_4] + MNXM727276 [cytosol_4] => 2 MNXM1 [cytosol_4] + MNXM11 [cytosol_4] + MNXM728294 [cytosol_4] + MNXM1092836 [cytosol_4]
   Genes: HLX46_RS01675

6637. MNXR135807_c4
   H+ [extracellular space] + tetradecenoate-e0 [extracellular space] + MNXM3 [cytosol_4] + MNXM727276 [cytosol_4] => MNXM1 [cytosol_4] + MNXM11 [cytosol_4] + MNXM728294 [cytosol_4] + MNXM83848 [cytosol_4]
   Genes: HLX46_RS01675

6638. MNXR135808_c4
   H+ [extracellular space] + hexadecenoate-e0 [extracellular space] + MNXM3 [cytosol_4] + MNXM727276 [cytosol_4] => MNXM1 [cytosol_4] + MNXM11 [cytosol_4] + MNXM728294 [cytosol_4] + MNXM56353 [cytosol_4]
   Genes: HLX46_RS01675

6639. MNXR135809_c4
   H+ [extracellular space] + octadecenoate-e0 [extracellular space] + MNXM3 [cytosol_4] + MNXM727276 [cytosol_4] => MNXM1 [cytosol_4] + MNXM11 [cytosol_4] + MNXM728294 [cytosol_4] + MNXM1105956 [cytosol_4]
   Genes: HLX46_RS01675

6640. MNXR135810_c4
   H+ [extracellular space] + Hexanoate (n-C6:0) [extracellular space] + MNXM3 [cytosol_4] + MNXM727276 [cytosol_4] => 2 MNXM1 [cytosol_4] + MNXM11 [cytosol_4] + MNXM728294 [cytosol_4] + MNXM1103616 [cytosol_4]
   Genes: HLX46_RS01675

6641. MNXR135811_c4
   H+ [extracellular space] + Octanoate (n-C8:0) [extracellular space] + MNXM3 [cytosol_4] + MNXM727276 [cytosol_4] => 2 MNXM1 [cytosol_4] + MNXM11 [cytosol_4] + MNXM728294 [cytosol_4] + MNXM1093479 [cytosol_4]
   Genes: HLX46_RS01675

6642. MNXR96815_c4_r
   MNXM727276 [cytosol_4] => CoA-e0 [extracellular space]
   Genes: HLX46_RS01005

6643. MNXR96815_c6
   CoA-e0 [extracellular space] => MNXM727276 [cytosol_6]
   Genes: HLX48_RS00875

6644. MNXR157253_e6
   H+ [extracellular space] + Linoleic acid (all cis C18:2) n-6 [extracellular space] + MNXM3 [cytosol_6] + MNXM727276 [cytosol_6] => MNXM1 [cytosol_6] + MNXM11 [cytosol_6] + MNXM728294 [cytosol_6] + MNXM735506 [cytosol_6]
   Genes: HLX48_RS00875 or HLX48_RS00945

6645. MNXR99203_e6
   H+ [extracellular space] + Pentanoate [extracellular space] + MNXM3 [cytosol_6] + MNXM727276 [cytosol_6] => MNXM1 [cytosol_6] + MNXM11 [cytosol_6] + MNXM728294 [cytosol_6] + MNXM733470 [cytosol_6]
   Genes: HLX48_RS00875 or HLX48_RS00945

6646. MNXR99204_e6
   H+ [extracellular space] + Hexanoate (n-C6:0) [extracellular space] + MNXM3 [cytosol_6] + MNXM727276 [cytosol_6] => MNXM1 [cytosol_6] + MNXM11 [cytosol_6] + MNXM728294 [cytosol_6] + MNXM1103616 [cytosol_6]
   Genes: HLX48_RS00875 or HLX48_RS00945

6647. MNXR157257_e6
   H+ [extracellular space] + Heptanoate [extracellular space] + MNXM3 [cytosol_6] + MNXM727276 [cytosol_6] => MNXM1 [cytosol_6] + MNXM11 [cytosol_6] + MNXM728294 [cytosol_6] + MNXM1093205 [cytosol_6]
   Genes: HLX48_RS00875 or HLX48_RS00945

6648. MNXR191039_e6
   H+ [extracellular space] + Octanoate (n-C8:0) [extracellular space] + MNXM3 [cytosol_6] + MNXM727276 [cytosol_6] => MNXM1 [cytosol_6] + MNXM11 [cytosol_6] + MNXM728294 [cytosol_6] + MNXM1093479 [cytosol_6]
   Genes: HLX48_RS00875 or HLX48_RS00945

6649. MNXR157259_e6
   H+ [extracellular space] + Nonanoate [extracellular space] + MNXM3 [cytosol_6] + MNXM727276 [cytosol_6] => MNXM1 [cytosol_6] + MNXM11 [cytosol_6] + MNXM728294 [cytosol_6] + MNXM1093438 [cytosol_6]
   Genes: HLX48_RS00875 or HLX48_RS00945

6650. MNXR157260_e6
   H+ [extracellular space] + 10 Phenyldecanoic acid [extracellular space] + MNXM3 [cytosol_6] + MNXM727276 [cytosol_6] => MNXM1 [cytosol_6] + MNXM11 [cytosol_6] + MNXM728294 [cytosol_6] + MNXM1093834 [cytosol_6]
   Genes: HLX48_RS00875 or HLX48_RS00945

6651. MNXR157261_e6
   H+ [extracellular space] + 5 phenylvaleric acid [extracellular space] + MNXM3 [cytosol_6] + MNXM727276 [cytosol_6] => MNXM1 [cytosol_6] + MNXM11 [cytosol_6] + MNXM728294 [cytosol_6] + MNXM1094026 [cytosol_6]
   Genes: HLX48_RS00875 or HLX48_RS00945

6652. MNXR157262_e6
   H+ [extracellular space] + 6 Phenylhexanoic acid [extracellular space] + MNXM3 [cytosol_6] + MNXM727276 [cytosol_6] => MNXM1 [cytosol_6] + MNXM11 [cytosol_6] + MNXM728294 [cytosol_6] + MNXM1094001 [cytosol_6]
   Genes: HLX48_RS00875 or HLX48_RS00945

6653. MNXR157263_e6
   H+ [extracellular space] + 7 Phenylheptanoic acid [extracellular space] + MNXM3 [cytosol_6] + MNXM727276 [cytosol_6] => MNXM1 [cytosol_6] + MNXM11 [cytosol_6] + MNXM728294 [cytosol_6] + MNXM1093997 [cytosol_6]
   Genes: HLX48_RS00875 or HLX48_RS00945

6654. MNXR157264_e6
   H+ [extracellular space] + 8 Phenyloctanoic acid [extracellular space] + MNXM3 [cytosol_6] + MNXM727276 [cytosol_6] => MNXM1 [cytosol_6] + MNXM11 [cytosol_6] + MNXM728294 [cytosol_6] + MNXM1094015 [cytosol_6]
   Genes: HLX48_RS00875 or HLX48_RS00945

6655. MNXR157265_e6
   H+ [extracellular space] + 9 Phenylnonanoic acid [extracellular space] + MNXM3 [cytosol_6] + MNXM727276 [cytosol_6] => MNXM1 [cytosol_6] + MNXM11 [cytosol_6] + MNXM728294 [cytosol_6] + MNXM1094013 [cytosol_6]
   Genes: HLX48_RS00875 or HLX48_RS00945

6656. MNXR157266_e6
   H+ [extracellular space] + 6 acetylthiohexanoic acid [extracellular space] + MNXM3 [cytosol_6] + MNXM727276 [cytosol_6] => MNXM1 [cytosol_6] + MNXM11 [cytosol_6] + MNXM728294 [cytosol_6] + MNXM1091996 [cytosol_6]
   Genes: HLX48_RS00875 or HLX48_RS00945

6657. MNXR135807_c6
   H+ [extracellular space] + tetradecenoate-e0 [extracellular space] + MNXM3 [cytosol_6] + MNXM727276 [cytosol_6] => MNXM1 [cytosol_6] + MNXM11 [cytosol_6] + MNXM728294 [cytosol_6] + MNXM83848 [cytosol_6]
   Genes: HLX48_RS00875 or HLX48_RS02405 or HLX48_RS04335 or HLX48_RS05570

6658. MNXR135808_c6
   H+ [extracellular space] + hexadecenoate-e0 [extracellular space] + MNXM3 [cytosol_6] + MNXM727276 [cytosol_6] => MNXM1 [cytosol_6] + MNXM11 [cytosol_6] + MNXM728294 [cytosol_6] + MNXM56353 [cytosol_6]
   Genes: HLX48_RS00875 or HLX48_RS02405 or HLX48_RS04335 or HLX48_RS05570

6659. MNXR135809_c6
   H+ [extracellular space] + octadecenoate-e0 [extracellular space] + MNXM3 [cytosol_6] + MNXM727276 [cytosol_6] => MNXM1 [cytosol_6] + MNXM11 [cytosol_6] + MNXM728294 [cytosol_6] + MNXM1105956 [cytosol_6]
   Genes: HLX48_RS00875 or HLX48_RS02405 or HLX48_RS04335 or HLX48_RS05570

6660. MNXR96815_c6_r
   MNXM727276 [cytosol_6] => CoA-e0 [extracellular space]
   Genes: HLX48_RS00875

6661. MNXR96815_c2
   CoA-e0 [extracellular space] => MNXM727276 [cytosol_2]
   Genes: HLX44_RS14965

6662. MNXR123407_e2
   H+ [extracellular space] + Octadecenoate (n-C18:1) [extracellular space] + MNXM3 [cytosol_2] + MNXM727276 [cytosol_2] => MNXM1 [cytosol_2] + MNXM11 [cytosol_2] + MNXM728294 [cytosol_2] + MNXM1105956 [cytosol_2]
   Genes: HLX44_RS04150

6663. MNXR99202_e2
   H+ [extracellular space] + 3-Methylbutanoic acid [extracellular space] + MNXM3 [cytosol_2] + MNXM727276 [cytosol_2] => MNXM1 [cytosol_2] + MNXM11 [cytosol_2] + MNXM728294 [cytosol_2] + MNXM1104535 [cytosol_2]

6664. MNXR99204_e2
   H+ [extracellular space] + Hexanoate (n-C6:0) [extracellular space] + MNXM3 [cytosol_2] + MNXM727276 [cytosol_2] => MNXM1 [cytosol_2] + MNXM11 [cytosol_2] + MNXM728294 [cytosol_2] + MNXM1103616 [cytosol_2]
   Genes: HLX44_RS04150

6665. MNXR191039_e2
   H+ [extracellular space] + Octanoate (n-C8:0) [extracellular space] + MNXM3 [cytosol_2] + MNXM727276 [cytosol_2] => MNXM1 [cytosol_2] + MNXM11 [cytosol_2] + MNXM728294 [cytosol_2] + MNXM1093479 [cytosol_2]
   Genes: HLX44_RS04150

6666. MNXR135807_c2
   H+ [extracellular space] + tetradecenoate-e0 [extracellular space] + MNXM3 [cytosol_2] + MNXM727276 [cytosol_2] => MNXM1 [cytosol_2] + MNXM11 [cytosol_2] + MNXM728294 [cytosol_2] + MNXM83848 [cytosol_2]
   Genes: HLX44_RS04150 or HLX44_RS04220 or HLX44_RS09055 or HLX44_RS14605 or HLX44_RS14965 or HLX44_RS19720

6667. MNXR135808_c2
   H+ [extracellular space] + hexadecenoate-e0 [extracellular space] + MNXM3 [cytosol_2] + MNXM727276 [cytosol_2] => MNXM1 [cytosol_2] + MNXM11 [cytosol_2] + MNXM728294 [cytosol_2] + MNXM56353 [cytosol_2]
   Genes: HLX44_RS04150 or HLX44_RS04220 or HLX44_RS09055 or HLX44_RS14605 or HLX44_RS14965 or HLX44_RS19720

6668. MNXR135809_c2
   H+ [extracellular space] + octadecenoate-e0 [extracellular space] + MNXM3 [cytosol_2] + MNXM727276 [cytosol_2] => MNXM1 [cytosol_2] + MNXM11 [cytosol_2] + MNXM728294 [cytosol_2] + 2 MNXM1105956 [cytosol_2]
   Genes: HLX44_RS04150 or HLX44_RS04220 or HLX44_RS09055 or HLX44_RS14605 or HLX44_RS14965 or HLX44_RS19720

6669. MNXR96815_c2_r
   MNXM727276 [cytosol_2] => CoA-e0 [extracellular space]
   Genes: HLX44_RS14965

6670. MNXR96815_c5
   CoA-e0 [extracellular space] => MNXM727276 [cytosol_5]
   Genes: HLX47_RS12810

6671. MNXR135804_c5
   H+ [extracellular space] + Decanoate (n-C10:0) [extracellular space] + MNXM3 [cytosol_5] + MNXM727276 [cytosol_5] => 2 MNXM1 [cytosol_5] + MNXM11 [cytosol_5] + MNXM728294 [cytosol_5] + MNXM1092836 [cytosol_5]
   Genes: HLX47_RS07335 or HLX47_RS06920

6672. MNXR135805_c5
   H+ [extracellular space] + Dodecanoate (n-C12:0) [extracellular space] + MNXM3 [cytosol_5] + MNXM727276 [cytosol_5] => 2 MNXM1 [cytosol_5] + MNXM11 [cytosol_5] + MNXM728294 [cytosol_5] + MNXM1104435 [cytosol_5]
   Genes: HLX47_RS07335 or HLX47_RS06920

6673. MNXR135807_c5
   H+ [extracellular space] + tetradecenoate-e0 [extracellular space] + MNXM3 [cytosol_5] + MNXM727276 [cytosol_5] => MNXM1 [cytosol_5] + MNXM11 [cytosol_5] + MNXM728294 [cytosol_5] + MNXM83848 [cytosol_5]
   Genes: HLX47_RS07335 or HLX47_RS06920

6674. MNXR135808_c5
   H+ [extracellular space] + hexadecenoate-e0 [extracellular space] + MNXM3 [cytosol_5] + MNXM727276 [cytosol_5] => MNXM1 [cytosol_5] + MNXM11 [cytosol_5] + MNXM728294 [cytosol_5] + MNXM56353 [cytosol_5]
   Genes: HLX47_RS07335 or HLX47_RS06920

6675. MNXR135809_c5
   H+ [extracellular space] + octadecenoate-e0 [extracellular space] + MNXM3 [cytosol_5] + MNXM727276 [cytosol_5] => MNXM1 [cytosol_5] + MNXM11 [cytosol_5] + MNXM728294 [cytosol_5] + MNXM1105956 [cytosol_5]
   Genes: HLX47_RS07335 or HLX47_RS06920

6676. MNXR135810_c5
   H+ [extracellular space] + Hexanoate (n-C6:0) [extracellular space] + MNXM3 [cytosol_5] + MNXM727276 [cytosol_5] => 2 MNXM1 [cytosol_5] + MNXM11 [cytosol_5] + MNXM728294 [cytosol_5] + MNXM1103616 [cytosol_5]
   Genes: HLX47_RS10045

6677. MNXR135811_c5
   H+ [extracellular space] + Octanoate (n-C8:0) [extracellular space] + MNXM3 [cytosol_5] + MNXM727276 [cytosol_5] => 2 MNXM1 [cytosol_5] + MNXM11 [cytosol_5] + MNXM728294 [cytosol_5] + MNXM1093479 [cytosol_5]
   Genes: HLX47_RS09860 or HLX47_RS09865

6678. MNXR96815_c5_r
   MNXM727276 [cytosol_5] => CoA-e0 [extracellular space]
   Genes: HLX47_RS02400

6679. MNXR96815_c1
   CoA-e0 [extracellular space] => MNXM727276 [cytosol_1]
   Genes: HLX43_08175

6680. MNXR135807_c1
   H+ [extracellular space] + tetradecenoate-e0 [extracellular space] + MNXM3 [cytosol_1] + MNXM727276 [cytosol_1] => MNXM1 [cytosol_1] + MNXM11 [cytosol_1] + MNXM728294 [cytosol_1] + MNXM83848 [cytosol_1]
   Genes: HLX43_03580 or HLX43_05125 or HLX43_07665 or HLX43_07920 or HLX43_09250 or HLX43_10595 or HLX43_15105

6681. MNXR135808_c1
   H+ [extracellular space] + hexadecenoate-e0 [extracellular space] + MNXM3 [cytosol_1] + MNXM727276 [cytosol_1] => MNXM1 [cytosol_1] + MNXM11 [cytosol_1] + MNXM728294 [cytosol_1] + MNXM56353 [cytosol_1]
   Genes: HLX43_03580 or HLX43_05125 or HLX43_07665 or HLX43_07920 or HLX43_09250 or HLX43_10595 or HLX43_15105

6682. MNXR135809_c1
   H+ [extracellular space] + octadecenoate-e0 [extracellular space] + MNXM3 [cytosol_1] + MNXM727276 [cytosol_1] => MNXM1 [cytosol_1] + MNXM11 [cytosol_1] + MNXM728294 [cytosol_1] + MNXM1105956 [cytosol_1]
   Genes: HLX43_02055 or HLX43_05105

6683. MNXR96815_c1_r
   MNXM727276 [cytosol_1] => CoA-e0 [extracellular space]
   Genes: HLX43_08175

6684. MNXR96815_e12
   CoA-e0 [extracellular space] => MNXM727276 [cytosol_12]
   Genes: HLV32_RS01955 or HLV32_RS05320 or HLV32_RS07210

6685. MNXR135804_c12
   H+ [extracellular space] + Decanoate (n-C10:0) [extracellular space] + MNXM3 [cytosol_12] + MNXM727276 [cytosol_12] => 2 MNXM1 [cytosol_12] + MNXM11 [cytosol_12] + MNXM728294 [cytosol_12] + MNXM1092836 [cytosol_12]
   Genes: HLV32_RS06740

6686. MNXR135805_c12
   H+ [extracellular space] + Dodecanoate (n-C12:0) [extracellular space] + MNXM3 [cytosol_12] + MNXM727276 [cytosol_12] => 2 MNXM1 [cytosol_12] + MNXM11 [cytosol_12] + MNXM728294 [cytosol_12] + MNXM1104435 [cytosol_12]
   Genes: HLV32_RS06740

6687. MNXR135807_c12
   H+ [extracellular space] + tetradecenoate-e0 [extracellular space] + MNXM3 [cytosol_12] + MNXM727276 [cytosol_12] => MNXM1 [cytosol_12] + MNXM11 [cytosol_12] + MNXM728294 [cytosol_12] + MNXM83848 [cytosol_12]
   Genes: HLV32_RS06740

6688. MNXR135808_c12
   H+ [extracellular space] + hexadecenoate-e0 [extracellular space] + MNXM3 [cytosol_12] + MNXM727276 [cytosol_12] => MNXM1 [cytosol_12] + MNXM11 [cytosol_12] + MNXM728294 [cytosol_12] + MNXM56353 [cytosol_12]
   Genes: HLV32_RS06740

6689. MNXR135809_c12
   H+ [extracellular space] + octadecenoate-e0 [extracellular space] + MNXM3 [cytosol_12] + MNXM727276 [cytosol_12] => MNXM1 [cytosol_12] + MNXM11 [cytosol_12] + MNXM728294 [cytosol_12] + MNXM1105956 [cytosol_12]
   Genes: HLV32_RS06740

6690. MNXR135810_c12
   H+ [extracellular space] + Hexanoate (n-C6:0) [extracellular space] + MNXM3 [cytosol_12] + MNXM727276 [cytosol_12] => 2 MNXM1 [cytosol_12] + MNXM11 [cytosol_12] + MNXM728294 [cytosol_12] + MNXM1103616 [cytosol_12]
   Genes: HLV32_RS06740

6691. MNXR135811_c12
   H+ [extracellular space] + Octanoate (n-C8:0) [extracellular space] + MNXM3 [cytosol_12] + MNXM727276 [cytosol_12] => 2 MNXM1 [cytosol_12] + MNXM11 [cytosol_12] + MNXM728294 [cytosol_12] + MNXM1093479 [cytosol_12]
   Genes: HLV32_RS00395 or HLV32_RS00385 or HLV32_RS01235 or HLV32_RS02320 or HLV32_RS02655 or HLV32_RS07025 or HLV32_RS08770 or HLV32_RS11675

6692. MNXR96815_e12_r
   MNXM727276 [cytosol_12] => CoA-e0 [extracellular space]
   Genes: HLV32_RS00305 or HLV32_RS08645

6693. MNXR96815_c10
   CoA-e0 [extracellular space] => MNXM727276 [cytosol_10]
   Genes: HLX51_08350

6694. MNXR123407_e10
   H+ [extracellular space] + Octadecenoate (n-C18:1) [extracellular space] + MNXM3 [cytosol_10] + MNXM727276 [cytosol_10] => MNXM1 [cytosol_10] + MNXM11 [cytosol_10] + MNXM728294 [cytosol_10] + MNXM1105956 [cytosol_10]
   Genes: HLX51_09190

6695. MNXR99204_e10
   H+ [extracellular space] + Hexanoate (n-C6:0) [extracellular space] + MNXM3 [cytosol_10] + MNXM727276 [cytosol_10] => MNXM1 [cytosol_10] + MNXM11 [cytosol_10] + MNXM728294 [cytosol_10] + MNXM1103616 [cytosol_10]
   Genes: HLX51_09190

6696. MNXR191039_e10
   H+ [extracellular space] + Octanoate (n-C8:0) [extracellular space] + MNXM3 [cytosol_10] + MNXM727276 [cytosol_10] => MNXM1 [cytosol_10] + MNXM11 [cytosol_10] + MNXM728294 [cytosol_10] + MNXM1093479 [cytosol_10]
   Genes: HLX51_09190

6697. MNXR135807_c10
   H+ [extracellular space] + tetradecenoate-e0 [extracellular space] + MNXM3 [cytosol_10] + MNXM727276 [cytosol_10] => MNXM1 [cytosol_10] + MNXM11 [cytosol_10] + MNXM728294 [cytosol_10] + MNXM83848 [cytosol_10]
   Genes: HLX51_04415 or HLX51_10635

6698. MNXR135808_c10
   H+ [extracellular space] + hexadecenoate-e0 [extracellular space] + MNXM3 [cytosol_10] + MNXM727276 [cytosol_10] => MNXM1 [cytosol_10] + MNXM11 [cytosol_10] + MNXM728294 [cytosol_10] + MNXM56353 [cytosol_10]
   Genes: HLX51_04415 or HLX51_10635

6699. MNXR135809_c10
   H+ [extracellular space] + octadecenoate-e0 [extracellular space] + MNXM3 [cytosol_10] + MNXM727276 [cytosol_10] => MNXM1 [cytosol_10] + MNXM11 [cytosol_10] + MNXM728294 [cytosol_10] + MNXM1105956 [cytosol_10]
   Genes: HLX51_04415 or HLX51_10635

6700. MNXR96815_c10_r
   MNXM727276 [cytosol_10] => CoA-e0 [extracellular space]
   Genes: HLX51_08350

6701. MNXR96815_c13
   CoA-e0 [extracellular space] => MNXM727276 [cytosol_13]
   Genes: HLV40_RS03290

6702. MNXR191002_e13
   H+ [extracellular space] + Dodecanoate (n-C12:0) [extracellular space] + MNXM3 [cytosol_13] + MNXM727276 [cytosol_13] => MNXM1 [cytosol_13] + MNXM11 [cytosol_13] + MNXM728294 [cytosol_13] + MNXM1104435 [cytosol_13]
   Genes: HLV40_RS03290

6703. MNXR99149_e13
   H+ [extracellular space] + Tetradecenoate (n-C14:1) [extracellular space] + MNXM3 [cytosol_13] + MNXM727276 [cytosol_13] => MNXM1 [cytosol_13] + MNXM11 [cytosol_13] + MNXM728294 [cytosol_13] + MNXM2290 [cytosol_13]
   Genes: HLV40_RS03290

6704. MNXR191014_e13
   H+ [extracellular space] + Hexadecenoate (n-C16:1) [extracellular space] + MNXM3 [cytosol_13] + MNXM727276 [cytosol_13] => MNXM1 [cytosol_13] + MNXM11 [cytosol_13] + MNXM728294 [cytosol_13] + MNXM1106135 [cytosol_13]
   Genes: HLV40_RS03290

6705. MNXR157250_e13
   H+ [extracellular space] + Vaccenic acid [extracellular space] + MNXM3 [cytosol_13] + MNXM727276 [cytosol_13] => MNXM1 [cytosol_13] + MNXM11 [cytosol_13] + MNXM728294 [cytosol_13] + MNXM4868 [cytosol_13]
   Genes: HLV40_RS03290

6706. MNXR157251_e13
   H+ [extracellular space] + Petroselaidic acid [extracellular space] + MNXM3 [cytosol_13] + MNXM727276 [cytosol_13] => MNXM1 [cytosol_13] + MNXM11 [cytosol_13] + MNXM728294 [cytosol_13] + MNXM1094074 [cytosol_13]
   Genes: HLV40_RS03290

6707. MNXR123407_e13
   H+ [extracellular space] + Octadecenoate (n-C18:1) [extracellular space] + MNXM3 [cytosol_13] + MNXM727276 [cytosol_13] => MNXM1 [cytosol_13] + MNXM11 [cytosol_13] + MNXM728294 [cytosol_13] + MNXM1105956 [cytosol_13]
   Genes: HLV40_RS03290

6708. MNXR157253_e13
   H+ [extracellular space] + Linoleic acid (all cis C18:2) n-6 [extracellular space] + MNXM3 [cytosol_13] + MNXM727276 [cytosol_13] => MNXM1 [cytosol_13] + MNXM11 [cytosol_13] + MNXM728294 [cytosol_13] + MNXM735506 [cytosol_13]
   Genes: HLV40_RS03290

6709. MNXR99203_e13
   H+ [extracellular space] + Pentanoate [extracellular space] + MNXM3 [cytosol_13] + MNXM727276 [cytosol_13] => MNXM1 [cytosol_13] + MNXM11 [cytosol_13] + MNXM728294 [cytosol_13] + MNXM733470 [cytosol_13]
   Genes: HLV40_RS03290

6710. MNXR99204_e13
   H+ [extracellular space] + Hexanoate (n-C6:0) [extracellular space] + MNXM3 [cytosol_13] + MNXM727276 [cytosol_13] => MNXM1 [cytosol_13] + MNXM11 [cytosol_13] + MNXM728294 [cytosol_13] + MNXM1103616 [cytosol_13]
   Genes: HLV40_RS03290

6711. MNXR157257_e13
   H+ [extracellular space] + Heptanoate [extracellular space] + MNXM3 [cytosol_13] + MNXM727276 [cytosol_13] => MNXM1 [cytosol_13] + MNXM11 [cytosol_13] + MNXM728294 [cytosol_13] + MNXM1093205 [cytosol_13]
   Genes: HLV40_RS03290

6712. MNXR191039_e13
   H+ [extracellular space] + Octanoate (n-C8:0) [extracellular space] + MNXM3 [cytosol_13] + MNXM727276 [cytosol_13] => MNXM1 [cytosol_13] + MNXM11 [cytosol_13] + MNXM728294 [cytosol_13] + MNXM1093479 [cytosol_13]
   Genes: HLV40_RS03290

6713. MNXR157259_e13
   H+ [extracellular space] + Nonanoate [extracellular space] + MNXM3 [cytosol_13] + MNXM727276 [cytosol_13] => MNXM1 [cytosol_13] + MNXM11 [cytosol_13] + MNXM728294 [cytosol_13] + MNXM1093438 [cytosol_13]
   Genes: HLV40_RS03290

6714. MNXR157260_e13
   H+ [extracellular space] + 10 Phenyldecanoic acid [extracellular space] + MNXM3 [cytosol_13] + MNXM727276 [cytosol_13] => MNXM1 [cytosol_13] + MNXM11 [cytosol_13] + MNXM728294 [cytosol_13] + MNXM1093834 [cytosol_13]
   Genes: HLV40_RS03290

6715. MNXR157261_e13
   H+ [extracellular space] + 5 phenylvaleric acid [extracellular space] + MNXM3 [cytosol_13] + MNXM727276 [cytosol_13] => MNXM1 [cytosol_13] + MNXM11 [cytosol_13] + MNXM728294 [cytosol_13] + MNXM1094026 [cytosol_13]
   Genes: HLV40_RS03290

6716. MNXR157262_e13
   H+ [extracellular space] + 6 Phenylhexanoic acid [extracellular space] + MNXM3 [cytosol_13] + MNXM727276 [cytosol_13] => MNXM1 [cytosol_13] + MNXM11 [cytosol_13] + MNXM728294 [cytosol_13] + MNXM1094001 [cytosol_13]
   Genes: HLV40_RS03290

6717. MNXR157263_e13
   H+ [extracellular space] + 7 Phenylheptanoic acid [extracellular space] + MNXM3 [cytosol_13] + MNXM727276 [cytosol_13] => MNXM1 [cytosol_13] + MNXM11 [cytosol_13] + MNXM728294 [cytosol_13] + MNXM1093997 [cytosol_13]
   Genes: HLV40_RS03290

6718. MNXR157264_e13
   H+ [extracellular space] + 8 Phenyloctanoic acid [extracellular space] + MNXM3 [cytosol_13] + MNXM727276 [cytosol_13] => MNXM1 [cytosol_13] + MNXM11 [cytosol_13] + MNXM728294 [cytosol_13] + MNXM1094015 [cytosol_13]
   Genes: HLV40_RS03290

6719. MNXR157265_e13
   H+ [extracellular space] + 9 Phenylnonanoic acid [extracellular space] + MNXM3 [cytosol_13] + MNXM727276 [cytosol_13] => MNXM1 [cytosol_13] + MNXM11 [cytosol_13] + MNXM728294 [cytosol_13] + MNXM1094013 [cytosol_13]
   Genes: HLV40_RS03290

6720. MNXR157266_e13
   H+ [extracellular space] + 6 acetylthiohexanoic acid [extracellular space] + MNXM3 [cytosol_13] + MNXM727276 [cytosol_13] => MNXM1 [cytosol_13] + MNXM11 [cytosol_13] + MNXM728294 [cytosol_13] + MNXM1091996 [cytosol_13]
   Genes: HLV40_RS03290

6721. MNXR135807_c13
   H+ [extracellular space] + tetradecenoate-e0 [extracellular space] + MNXM3 [cytosol_13] + MNXM727276 [cytosol_13] => MNXM1 [cytosol_13] + MNXM11 [cytosol_13] + MNXM728294 [cytosol_13] + MNXM83848 [cytosol_13]
   Genes: HLV40_RS03290

6722. MNXR135808_c13
   H+ [extracellular space] + hexadecenoate-e0 [extracellular space] + MNXM3 [cytosol_13] + MNXM727276 [cytosol_13] => MNXM1 [cytosol_13] + MNXM11 [cytosol_13] + MNXM728294 [cytosol_13] + MNXM56353 [cytosol_13]
   Genes: HLV40_RS03290

6723. MNXR135809_c13
   H+ [extracellular space] + octadecenoate-e0 [extracellular space] + MNXM3 [cytosol_13] + MNXM727276 [cytosol_13] => MNXM1 [cytosol_13] + MNXM11 [cytosol_13] + MNXM728294 [cytosol_13] + MNXM1105956 [cytosol_13]
   Genes: HLV40_RS03290

6724. MNXR96815_c13_r
   MNXM727276 [cytosol_13] => CoA-e0 [extracellular space]
   Genes: HLV40_RS03290

6725. MNXR96815_c8
   CoA-e0 [extracellular space] => MNXM727276 [cytosol_8]
   Genes: HLX50_20295

6726. MNXR190998_e8
   H+ [extracellular space] + Decanoate (n-C10:0) [extracellular space] + MNXM3 [cytosol_8] + MNXM727276 [cytosol_8] => MNXM1 [cytosol_8] + MNXM11 [cytosol_8] + MNXM728294 [cytosol_8] + MNXM1092836 [cytosol_8]
   Genes: HLX50_03260 or HLX50_05145 or HLX50_20295

6727. MNXR191002_e8
   H+ [extracellular space] + Dodecanoate (n-C12:0) [extracellular space] + MNXM3 [cytosol_8] + MNXM727276 [cytosol_8] => MNXM1 [cytosol_8] + MNXM11 [cytosol_8] + MNXM728294 [cytosol_8] + MNXM1104435 [cytosol_8]
   Genes: HLX50_03260 or HLX50_05145 or HLX50_20295

6728. MNXR99149_e8
   H+ [extracellular space] + Tetradecenoate (n-C14:1) [extracellular space] + MNXM3 [cytosol_8] + MNXM727276 [cytosol_8] => MNXM1 [cytosol_8] + MNXM11 [cytosol_8] + MNXM728294 [cytosol_8] + MNXM2290 [cytosol_8]
   Genes: HLX50_03260 or HLX50_05145 or HLX50_20295

6729. MNXR191014_e8
   H+ [extracellular space] + Hexadecenoate (n-C16:1) [extracellular space] + MNXM3 [cytosol_8] + MNXM727276 [cytosol_8] => MNXM1 [cytosol_8] + MNXM11 [cytosol_8] + MNXM728294 [cytosol_8] + MNXM1106135 [cytosol_8]
   Genes: HLX50_03260 or HLX50_05145 or HLX50_20295

6730. MNXR157250_e8
   H+ [extracellular space] + Vaccenic acid [extracellular space] + MNXM3 [cytosol_8] + MNXM727276 [cytosol_8] => MNXM1 [cytosol_8] + MNXM11 [cytosol_8] + MNXM728294 [cytosol_8] + MNXM4868 [cytosol_8]
   Genes: HLX50_20295

6731. MNXR157251_e8
   H+ [extracellular space] + Petroselaidic acid [extracellular space] + MNXM3 [cytosol_8] + MNXM727276 [cytosol_8] => MNXM1 [cytosol_8] + MNXM11 [cytosol_8] + MNXM728294 [cytosol_8] + MNXM1094074 [cytosol_8]
   Genes: HLX50_20295

6732. MNXR123407_e8
   H+ [extracellular space] + Octadecenoate (n-C18:1) [extracellular space] + MNXM3 [cytosol_8] + MNXM727276 [cytosol_8] => MNXM1 [cytosol_8] + MNXM11 [cytosol_8] + MNXM728294 [cytosol_8] + MNXM1105956 [cytosol_8]
   Genes: HLX50_03260 or HLX50_05145 or HLX50_20295

6733. MNXR157253_e8
   H+ [extracellular space] + Linoleic acid (all cis C18:2) n-6 [extracellular space] + MNXM3 [cytosol_8] + MNXM727276 [cytosol_8] => MNXM1 [cytosol_8] + MNXM11 [cytosol_8] + MNXM728294 [cytosol_8] + MNXM735506 [cytosol_8]
   Genes: HLX50_20295

Subsystem: Transport